# Cardiolipin Biosynthesis CL(15:0/a-17:0/21:0/21:0) (PW306342)

Organism: Mus musculus
Category: Metabolic
Propagated by homology from PW224371

## Description
Cardiolipin (CL) is an important component of the inner mitochondrial membrane where it constitutes about 20% of the total lipid composition. It is essential for the optimal function of numerous enzymes that are involved in mitochondrial energy metabolism (Wikipedia). Cardiolipin biosynthesis occurs mainly in the mitochondria, but there also exists an alternative synthesis route for CDP-diacylglycerol that takes place in the endoplasmic reticulum. This second route may supplement this pathway. All membrane-localized enzymes are coloured dark green in the image. First, dihydroxyacetone phosphate (or glycerone phosphate) from glycolysis is used by the cytosolic enzyme glycerol-3-phosphate dehydrogenase [NAD(+)] to synthesize sn-glycerol 3-phosphate. Second, the mitochondrial outer membrane enzyme glycerol-3-phosphate acyltransferase esterifies an acyl-group to the sn-1 position of sn-glycerol 3-phosphate to form 1-acyl-sn-glycerol 3-phosphate (lysophosphatidic acid or LPA). Third, the enzyme 1-acyl-sn-glycerol-3-phosphate acyltransferase converts LPA into phosphatidic acid (PA or 1,2-diacyl-sn-glycerol 3-phosphate) by esterifying an acyl-group to the sn-2 position of the glycerol backbone. PA is then transferred to the inner mitochondrial membrane to continue cardiolipin synthesis. Fourth, magnesium-dependent phosphatidate cytidylyltransferase catalyzes the conversion of PA into CDP-diacylglycerol. Fifth, CDP-diacylglycerol--glycerol-3-phosphate 3-phosphatidyltransferase synthesizes phosphatidylglycerophosphate (PGP). Sixth, phosphatidylglycerophosphatase and protein-tyrosine phosphatase dephosphorylates PGP to form phosphatidylglycerol (PG). Last, cardiolipin synthase catalyzes the synthesis of cardiolipin by transferring a phosphatidyl group from a second CDP-diacylglycerol to PG. It requires a divalent metal cation cofactor.

## Proteins
Glycerol-3-phosphate dehydrogenase [NAD(+)], cytoplasmic (Gpd1, P13707); Glycerol-3-phosphate dehydrogenase [NAD(+)], cytoplasmic (Gpd1, Q5DTS5); 1-Acyl-sn-glycerol-3-phosphate acyltransferase epsilon (Agpat5, Q9D1E8); 1-acyl-sn-glycerol-3-phosphate acyltransferase epsilon (Agpat5, Q8CGN6); Phosphatidate cytidylyltransferase 2 (Cds2, Q99L43); Phosphatidate cytidylyltransferase 2 (Cds2, Q6NSU1); CDP-diacylglycerol--glycerol-3-phosphate 3-phosphatidyltransferase, mitochondrial (Pgs1, Q8BHF7); CDP-diacylglycerol--glycerol-3-phosphate 3-phosphatidyltransferase, mitochondrial (Pgs1, Q8R4R7); Phosphatidylglycerophosphatase and protein-tyrosine phosphatase 1 (Ptpmt1, Q66GT5); Phosphatidylglycerophosphatase and protein-tyrosine phosphatase 1 (Ptpmt1, Q9D622); Glycerol-3-phosphate acyltransferase; Cardiolipin synthase

## Genes in the diagram
Gpam, Crls1

## Metabolites
CDP-DG(15:0/15:0); Coenzyme A; Cytidine monophosphate; Cytidine triphosphate; Dihydroxyacetone phosphate; Glycerol 3-phosphate; Hydrogen Ion; LysoPA(15:0/0:0); NAD; NADH; Oleoyl-CoA; PA(15:0/15:0); PG(16:0/16:0); PGP(15:0/15:0); Phosphate; Pyrophosphate; Tetradecanoyl-CoA ; Water

## Reactions among these elements
1. Dihydroxyacetone phosphate + NADH => Glycerol 3-phosphate + NAD; catalyst: Glycerol-3-phosphate dehydrogenase [NAD(+)], cytoplasmic (Gpd1)
2. CDP-DG(15:0/15:0) + Glycerol 3-phosphate => PGP(15:0/15:0) + Cytidine monophosphate; catalyst: CDP-diacylglycerol--glycerol-3-phosphate 3-phosphatidyltransferase, mitochondrial